AGORA2 Escherichia coli P0298942 4: Nitrogen metabolism
Organism: Escherichia coli P0298942 4
6 reactions and 3 genes.

- Cyanate + H2O → Carbamate in the cytosol. carbamate hydro-lyase (EC 4.2.1.104), encoded by ECP02989424_RS03540.
- Carbamate + 2 H+ ⇌ CO2 + Ammonium in the cytosol. carbamate hydro-lyase (EC 4.2.1.104), encoded by ECP02989424_RS03540.
- Cyanate + H+ + Bicarbonate ⇌ Carbamate + CO2 in the cytosol. Cyanate C-N-lyase, encoded by ECP02989424_RS03540.
- NADH + 2 Nitric oxide + 2 O2 → H+ + NAD+ + 2 Nitrate in the cytosol. nitric oxide dioxygenase (EC 1.14.12.17), encoded by 1125640.3.3113_88.peg.
- NADPH + 2 Nitric oxide + 2 O2 → H+ + NADP+ + 2 Nitrate in the cytosol. nitric oxide dioxygenase (EC 1.14.12.17), encoded by 1125640.3.3113_88.peg.
- H2O + 2 H+ + (-)-Ureidoglycolate → CO2 + glyoxylate + 2 Ammonium in the cytosol. Ureidoglycolate hydrolase (EC 3.5.3.19), encoded by ECP02989424_RS04400.

Genes: ECP02989424_RS03540, 1125640.3.3113_88.peg, ECP02989424_RS04400